SRR22360830_bin.22 (ParkinsonLab/Chicken_microbiome): peptidoglycan maturation (meso-diaminopimelate containing)
Organism: an organism or community that the file does not name
5 reactions and 1 gene.
The model file names no subsystems; reactions are grouped by the subsystem or pathway that their identifiers have in BiGG, VMH, KEGG or MetaCyc, so a group may be only a fragment of its pathway.

1. murein D,D-carboxypeptidase (murein5p5p) (periplasm) (rxn08892_c0), EC 3.4.16.4
   H2O + two linked disacharide pentapeptide murein units (uncrosslinked, middle of chain) ⇌ D-Alanine + two linked disacharide pentapeptide and tetrapeptide murein units (uncrosslinked, middle of chain)  (cytosol)
   Genes: k141_68723_6778_5063

2. murein D,D-carboxypeptidase (murein5px4p) (periplasm) (rxn08890_c0), EC 3.4.16.4
   D-Alanine + two disacharide linked murein units, tetrapeptide corsslinked tetrapeptide (A2pm->D-ala) (middle of chain) → H2O + two disacharide linked murein units, pentapeptide crosslinked tetrapeptide (A2pm->D-ala) (middle of chain)  (cytosol)
   Genes: k141_68723_6778_5063

3. murein D,D-carboxypeptidase (murein5px4px4p) (periplasm) (rxn08891_c0), EC 3.4.16.4
   D-Alanine + three disacharide linked murein units (tetrapeptide crosslinked tetrapeptide (A2pm->D-ala) & tetrapeptide corsslinked tetrapeptide (A2pm->D-ala)) (middle of chain) → H2O + three disacharide linked murein units (pentapeptide crosslinked tetrapeptide (A2pm->D-ala) tetrapeptide corsslinked tetrapeptide (A2pm->D-ala)) (middle of chain)  (cytosol)
   Genes: k141_68723_6778_5063

4. murein D,D-carboxypeptidase (murein5p4p) (periplasm) (rxn08893_c0), EC 3.4.16.4
   H2O + two linked disacharide pentapeptide and tetrapeptide murein units (uncrosslinked, middle of chain) ⇌ D-Alanine + two linked disacharide tetrapeptide murein units (uncrosslinked, middle of chain)  (cytosol)
   Genes: k141_68723_6778_5063

5. murein D,D-carboxypeptidase (murein5p3p) (periplasm) (rxn08894_c0), EC 3.4.16.4
   H2O + two linked disacharide pentapeptide and tripeptide murein units (uncrosslinked, middle of chain) ⇌ D-Alanine + two linked disacharide tetrapeptide and tripeptide murein units (uncrosslinked, middle of chain)  (cytosol)
   Genes: k141_68723_6778_5063